One subsystem of Model Exported from COBRA Toolbox (emilpaulitz/PCM), a genome-scale metabolic model of an organism or community that the file does not name: 7 reactions and 6 genes.

- 10-Formyltetrahydrofolate + 5-amino-1-(5-phospho-D-ribosyl)imidazole-4-carboxamide => 5,6,7,8-Tetrahydrofolate + 5-Formamidoimidazole-4-carboxamide ribotide in the chloroplast. AICAR transformylase (EC 2.1.2.3), encoded by ATN13_2G34120.
- Adenosine 5-triphosphate + Glycine + 5-phospho-beta-D-ribosylaminium => Adenosine 5-diphosphate + Orthophosphate + H+, proton + 5-phosphoribosylglycineamide in the chloroplast. PRAM_GAR lygase (EC 6.3.4.13), encoded by ATN13_1G18790.
- 10-Formyltetrahydrofolate + 5-phosphoribosylglycineamide => H+, proton + 5,6,7,8-Tetrahydrofolate + 5-phosphoribosyl-formylglycinamide in the chloroplast. MTHF_nfgar formyltransferase (EC 2.1.2.2), encoded by ATN13_1G38060.
- H2O, water + Adenosine 5-triphosphate + Glutamine + 5-phosphoribosyl-formylglycinamide => Adenosine 5-diphosphate + Orthophosphate + Glutamate + H+, proton + 5-phosphoribosyl-N-formyl glycineamidine in the chloroplast. FGAM_L-glutamate amido-ligase (EC 6.3.5.3), no gene assigned.
- Adenosine 5-triphosphate + 5-phosphoribosyl-N-formyl glycineamidine => Adenosine 5-diphosphate + Orthophosphate + H+, proton + 5-Aminoimidazole ribonucleotide in the chloroplast. 2-Formamido-5-phospo-ribosyl acetamide cyclo-ligase (EC 6.3.3.1), encoded by ATN13_3G50580.
- CO2, carbon dioxide + 5-Aminoimidazole ribonucleotide => H+, proton + 5-amino-1-(5-phosphonato-D-ribosyl)imidazolium-4-carboxylate in the chloroplast. PIMCAR carboxy-lyase (EC 4.1.1.21), encoded by ATN13_2G36690.
- Adenosine 5-triphosphate + Aspartate + 5-amino-1-(5-phosphonato-D-ribosyl)imidazolium-4-carboxylate => Adenosine 5-diphosphate + Orthophosphate + 2 H+, proton + (2S)-2-[5-amino-1-(5-O-phosphonato-beta-D-ribosyl)imidazole-4-carboxamido]succinate in the chloroplast. SAICAR synthetase (EC 6.3.2.6), encoded by ATN13_3G30390.

Genes: ATN13_2G34120, ATN13_3G50580, ATN13_1G38060, ATN13_2G36690, ATN13_1G18790, ATN13_3G30390

Subsystem: IMP synthesis